One subsystem of bin69.mdl (vicru93/Community-scale-metabolic-modelling-in-AD), a genome-scale metabolic model of an organism or community that the file does not name: 12 reactions and 23 genes.
The model file names no subsystems; reactions are grouped by the subsystem or pathway that their identifiers have in BiGG, VMH, KEGG or MetaCyc, so a group may be only a fragment of its pathway.

1. N2-Acetyl-L-ornithine:2-oxoglutarate aminotransferase, EC 2.6.1.11
   2-Oxoglutarate + N-Acetylornithine <-> L-Glutamate + 2-Acetamido-5-oxopentanoate  (cytosol)
   Genes: bin69.fa_assembly.RAST.CDS.1929_mRNA and bin69.fa_assembly.RAST.CDS.396_mRNA and bin69.fa_assembly.RAST.CDS.1929 and bin69.fa_assembly.RAST.CDS.396
   Rhea 18052; KEGG R02283; MetaNetX MNXR95388

2. Acetyl-CoA:L-glutamate N-acetyltransferase, EC 2.3.1.1
   Acetyl-CoA + L-Glutamate -> CoA + H+ + N-Acetyl-L-glutamate  (cytosol)
   Genes: (bin69.fa_assembly.RAST.CDS.679 and bin69.fa_assembly.RAST.CDS.1927 and bin69.fa_assembly.RAST.CDS.679_mRNA) or (bin69.fa_assembly.RAST.CDS.1155 and bin69.fa_assembly.RAST.CDS.1389_mRNA and bin69.fa_assembly.RAST.CDS.1155_mRNA and bin69.fa_assembly.RAST.CDS.1389)
   Rhea 24295; KEGG R00259; MetaNetX MNXR95259

3. N2-Acetyl-L-ornithine:L-glutamate N-acetyltransferase, EC 2.3.1.35
   L-Glutamate + N-Acetylornithine <-> Ornithine + N-Acetyl-L-glutamate  (cytosol)
   Genes: bin69.fa_assembly.RAST.CDS.1927
   Rhea 15352, 15350; KEGG R02282; MetaNetX MNXR102221

4. L-ornithine carboxy-lyase (putrescine-forming), EC 4.1.1.17
   Ornithine + H+ -> CO2 + Putrescine  (cytosol)
   Genes: bin69.fa_assembly.RAST.CDS.205 and bin69.fa_assembly.RAST.CDS.205_mRNA
   Rhea 22965, 22967; KEGG R00670; MetaNetX MNXR102209

5. L-ornithine ammonia-lyase (cyclizing; L-proline-forming), EC 4.3.1.12
   Ornithine -> NH3 + L-Proline  (cytosol)
   Rhea 24371, 24369; KEGG R00671; MetaNetX MNXR102218

6. Carbamoyl-phosphate:L-ornithine carbamoyltransferase, EC 2.1.3.3
   Ornithine + Carbamoylphosphate -> Phosphate + H+ + Citrulline  (cytosol)
   Rhea 19516; KEGG R01398; MetaNetX MNXR102137, MNXR141874

7. ATP:N-acetyl-L-glutamate 5-phosphotransferase, EC 2.7.2.8
   ATP + N-Acetyl-L-glutamate <-> ADP + n-acetylglutamyl-phosphate  (cytosol)
   Genes: bin69.fa_assembly.RAST.CDS.1928 and bin69.fa_assembly.RAST.CDS.1928_mRNA
   Rhea 14632; KEGG R02649; MetaNetX MNXR95256

8. N-acetyl-L-glutamate-5-semialdehyde:NADP+ 5-oxidoreductase (phosphrylating), EC 1.2.1.38
   NADPH + H+ + n-acetylglutamyl-phosphate -> NADP + Phosphate + 2-Acetamido-5-oxopentanoate  (cytosol)
   Genes: bin69.fa_assembly.RAST.CDS.1004 and bin69.fa_assembly.RAST.CDS.1004_mRNA and bin69.fa_assembly.RAST.CDS.1003_mRNA and bin69.fa_assembly.RAST.CDS.1003
   Rhea 21591; KEGG R03443; MetaNetX MNXR95530

9. L-Arginine amidinohydrolase, EC 3.5.3.1
   H2O + L-Arginine -> Ornithine + Urea  (cytosol)
   Genes: bin69.fa_assembly.RAST.CDS.190_mRNA and bin69.fa_assembly.RAST.CDS.190
   Rhea 20572; KEGG R00551; MetaNetX MNXR95945

10. L-glutamate-5-semialdehyde:NADP+ 5-oxidoreductase (phosphorylating), EC 1.2.1.41
   NADPH + H+ + L-Glutamyl 5-phosphate -> NADP + Phosphate + L-Glutamate5-semialdehyde  (cytosol)
   Genes: bin69.fa_assembly.RAST.CDS.935_mRNA and bin69.fa_assembly.RAST.CDS.935
   Rhea 19544, 19543; KEGG R03313; MetaNetX MNXR99896

11. L-glutamate 5-semialdehyde dehydratase (spontaneous)
   L-Glutamate5-semialdehyde -> H2O + H+ + 1-Pyrroline-5-carboxylate  (cytosol)
   Rhea 28237; KEGG R03314; MetaNetX MNXR99897, MNXR139188

12. rxn05129
   Phosphocreatine -> Phosphate + Creatinine  (cytosol)
   KEGG R07420; MetaNetX MNXR111061

Genes: bin69.fa_assembly.RAST.CDS.679, bin69.fa_assembly.RAST.CDS.1927, bin69.fa_assembly.RAST.CDS.679_mRNA, bin69.fa_assembly.RAST.CDS.1155, bin69.fa_assembly.RAST.CDS.1389_mRNA, bin69.fa_assembly.RAST.CDS.1155_mRNA, bin69.fa_assembly.RAST.CDS.1389, bin69.fa_assembly.RAST.CDS.205, bin69.fa_assembly.RAST.CDS.205_mRNA, bin69.fa_assembly.RAST.CDS.1929_mRNA, bin69.fa_assembly.RAST.CDS.396_mRNA, bin69.fa_assembly.RAST.CDS.1929, bin69.fa_assembly.RAST.CDS.396, bin69.fa_assembly.RAST.CDS.1928, bin69.fa_assembly.RAST.CDS.1928_mRNA, bin69.fa_assembly.RAST.CDS.190_mRNA, bin69.fa_assembly.RAST.CDS.190, bin69.fa_assembly.RAST.CDS.935_mRNA, bin69.fa_assembly.RAST.CDS.935, bin69.fa_assembly.RAST.CDS.1004, bin69.fa_assembly.RAST.CDS.1004_mRNA, bin69.fa_assembly.RAST.CDS.1003_mRNA, bin69.fa_assembly.RAST.CDS.1003

Subsystem: Arginine and proline metabolism